Hyphomicrobium-nitrativorans (paromita98/RECONSTRUCTION-OF-GENOME-SCALE-METABOLIC-MODEL): starch biosynthesis
Organism: Hyphomicrobium nitrativorans
9 reactions.

1. alpha-D-Glucose 1-phosphate 1,6-phosphomutase, EC 5.4.2.2, 2.7.5.1
   Glucose-1-phosphate <=> D-glucose-6-phosphate  (cytosol)

2. D-glucose-6-phosphate aldose-ketose-isomerase, EC 5.3.1.9
   D-glucose-6-phosphate <=> D-fructose-6-phosphate  (cytosol)

3. beta-D-Glucose 6-phosphate ketol-isomerase, EC 5.3.1.9
   beta-D-Glucose 6-phosphate <=> D-fructose-6-phosphate  (cytosol)

4. alpha-D-Glucose 6-phosphate ketol-isomerase, EC 5.3.1.9
   D-glucose-6-phosphate <=> beta-D-Glucose 6-phosphate  (cytosol)

5. alpha-D-glucose 1,6-phosphomutase, EC 5.4.2.2, 2.7.5.1
   Glucose-1-phosphate <=> beta-D-Glucose 6-phosphate  (cytosol)

6. D-Ribose 1,5-phosphomutase, EC 5.4.2.2, 2.7.5.1
   Ribose 1-phosphate <=> ribose-5-phosphate  (cytosol)

7. alpha-D-Hexose 1-phosphate 1,6-phosphomutase, EC 5.4.2.2, 2.7.5.1
   alpha-D-Hexose 1-phosphate <=> alpha-D-Hexose 6-phosphate  (cytosol)

8. D-Ribose 1,5-phosphomutase, EC 5.4.2.2, 2.7.5.1
   Ribose 1-phosphate <=> alpha-D-Ribose 5-phosphate  (cytosol)

9. alpha-D-Glucose 6-phosphate ketol-isomerase, EC 5.3.1.9
   6-O-phosphonato-alpha-D-glucopyranose <=> 6-O-phosphonato-beta-D-fructofuranose  (cytosol)